A KEGG organism pathway
Organism: Acinetobacter sp. C26M
Genes are placed on KEGG's reference pathway by orthology. The organism may not use every step.
Only part of this genome's gene assignments is listed here. (part 1 of 2)

## Reaction sequence 1 (genes listed for only part of it)
1. Palmitoyl-CoA <=> trans-Hexadec-2-enoyl-CoA. Reaction R01279.
2. trans-Hexadec-2-enoyl-CoA <=> (S)-3-Hydroxyhexadecanoyl-CoA. (S)-3-Hydroxyhexadecanoyl-CoA <=> trans-Hexadec-2-enoyl-CoA + H2O (R04738, EC 4.2.1.17). Catalysed by 3-hydroxyacyl-CoA dehydrogenase / enoyl-CoA hydratase / 3-hydroxybutyryl-CoA epimerase / enoyl-CoA isomerase: fadB (NDN11_16505).
3. (S)-3-Hydroxyhexadecanoyl-CoA <=> 3-Oxopalmitoyl-CoA. (S)-3-Hydroxyhexadecanoyl-CoA + NAD+ <=> 3-Oxopalmitoyl-CoA + NADH + H+ (R04737, EC 1.1.1.35). Catalysed by 3-hydroxyacyl-CoA dehydrogenase / enoyl-CoA hydratase / 3-hydroxybutyryl-CoA epimerase / enoyl-CoA isomerase: fadB.
4. 3-Oxopalmitoyl-CoA <=> Tetradecanoyl-CoA + Acetyl-CoA. Tetradecanoyl-CoA + Acetyl-CoA <=> CoA + 3-Oxopalmitoyl-CoA (R03991, EC 2.3.1.16). Catalysed by acetyl-CoA acyltransferase: fadA (NDN11_16510).
5. Tetradecanoyl-CoA <=> trans-Tetradec-2-enoyl-CoA. Reaction R03990.
6. trans-Tetradec-2-enoyl-CoA <=> (S)-3-Hydroxytetradecanoyl-CoA. (S)-3-Hydroxytetradecanoyl-CoA <=> trans-Tetradec-2-enoyl-CoA + H2O (R04740, EC 4.2.1.17). Catalysed by 3-hydroxyacyl-CoA dehydrogenase / enoyl-CoA hydratase / 3-hydroxybutyryl-CoA epimerase / enoyl-CoA isomerase: fadB.
7. (S)-3-Hydroxytetradecanoyl-CoA <=> 3-Oxotetradecanoyl-CoA. (S)-3-Hydroxytetradecanoyl-CoA + NAD+ <=> 3-Oxotetradecanoyl-CoA + NADH (R04739, EC 1.1.1.35). Catalysed by 3-hydroxyacyl-CoA dehydrogenase / enoyl-CoA hydratase / 3-hydroxybutyryl-CoA epimerase / enoyl-CoA isomerase: fadB.
8. 3-Oxotetradecanoyl-CoA <=> Lauroyl-CoA + Acetyl-CoA. Lauroyl-CoA + Acetyl-CoA <=> CoA + 3-Oxotetradecanoyl-CoA (R03858, EC 2.3.1.16). Catalysed by acetyl-CoA acyltransferase: fadA.
9. Lauroyl-CoA <=> 2-trans-Dodecenoyl-CoA. Reaction R03857.
10. 2-trans-Dodecenoyl-CoA <=> (S)-3-Hydroxydodecanoyl-CoA. (S)-3-Hydroxydodecanoyl-CoA <=> 2-trans-Dodecenoyl-CoA + H2O (R04170, EC 4.2.1.17). Catalysed by 3-hydroxyacyl-CoA dehydrogenase / enoyl-CoA hydratase / 3-hydroxybutyryl-CoA epimerase / enoyl-CoA isomerase: fadB.
11. (S)-3-Hydroxydodecanoyl-CoA <=> 3-Oxododecanoyl-CoA. (S)-3-Hydroxydodecanoyl-CoA + NAD+ <=> 3-Oxododecanoyl-CoA + NADH + H+ (R04741, EC 1.1.1.35). Catalysed by 3-hydroxyacyl-CoA dehydrogenase / enoyl-CoA hydratase / 3-hydroxybutyryl-CoA epimerase / enoyl-CoA isomerase: fadB.
12. 3-Oxododecanoyl-CoA <=> Decanoyl-CoA + Acetyl-CoA. Decanoyl-CoA + Acetyl-CoA <=> CoA + 3-Oxododecanoyl-CoA (R04742, EC 2.3.1.16). Catalysed by acetyl-CoA acyltransferase: fadA.
13. Decanoyl-CoA <=> trans-Dec-2-enoyl-CoA. Reaction R04754.
14. trans-Dec-2-enoyl-CoA <=> (S)-Hydroxydecanoyl-CoA. (S)-Hydroxydecanoyl-CoA <=> trans-Dec-2-enoyl-CoA + H2O (R04744, EC 4.2.1.17). Catalysed by 3-hydroxyacyl-CoA dehydrogenase / enoyl-CoA hydratase / 3-hydroxybutyryl-CoA epimerase / enoyl-CoA isomerase: fadB.
15. (S)-Hydroxydecanoyl-CoA <=> 3-Oxodecanoyl-CoA. Reaction R04743.
16. 3-Oxodecanoyl-CoA <=> Octanoyl-CoA + Acetyl-CoA. Octanoyl-CoA + Acetyl-CoA <=> CoA + 3-Oxodecanoyl-CoA (R03778, EC 2.3.1.16). Catalysed by acetyl-CoA acyltransferase: fadA.
17. Octanoyl-CoA <=> trans-Oct-2-enoyl-CoA. Reaction R03777.
18. trans-Oct-2-enoyl-CoA <=> (S)-3-Hydroxyoctanoyl-CoA. (S)-3-Hydroxyoctanoyl-CoA <=> trans-Oct-2-enoyl-CoA + H2O (R04746, EC 4.2.1.17). Catalysed by 3-hydroxyacyl-CoA dehydrogenase / enoyl-CoA hydratase / 3-hydroxybutyryl-CoA epimerase / enoyl-CoA isomerase: fadB.
19. (S)-3-Hydroxyoctanoyl-CoA <=> 3-Oxooctanoyl-CoA. (S)-3-Hydroxyoctanoyl-CoA + NAD+ <=> 3-Oxooctanoyl-CoA + NADH + H+ (R04745, EC 1.1.1.35). Catalysed by 3-hydroxyacyl-CoA dehydrogenase / enoyl-CoA hydratase / 3-hydroxybutyryl-CoA epimerase / enoyl-CoA isomerase: fadB.
20. 3-Oxooctanoyl-CoA <=> Hexanoyl-CoA + Acetyl-CoA. Hexanoyl-CoA + Acetyl-CoA <=> CoA + 3-Oxooctanoyl-CoA (R04747, EC 2.3.1.16). Catalysed by acetyl-CoA acyltransferase: fadA.
21. Hexanoyl-CoA <=> trans-Hex-2-enoyl-CoA. Reaction R04751.
22. trans-Hex-2-enoyl-CoA <=> (S)-Hydroxyhexanoyl-CoA. (S)-Hydroxyhexanoyl-CoA <=> trans-Hex-2-enoyl-CoA + H2O (R04749, EC 4.2.1.17). Catalysed by 3-hydroxyacyl-CoA dehydrogenase / enoyl-CoA hydratase / 3-hydroxybutyryl-CoA epimerase / enoyl-CoA isomerase: fadB.
23. (S)-Hydroxyhexanoyl-CoA <=> 3-Oxohexanoyl-CoA. (S)-Hydroxyhexanoyl-CoA + NAD+ <=> 3-Oxohexanoyl-CoA + NADH + H+ (R04748, EC 1.1.1.35). Catalysed by 3-hydroxyacyl-CoA dehydrogenase / enoyl-CoA hydratase / 3-hydroxybutyryl-CoA epimerase / enoyl-CoA isomerase: fadB.
24. 3-Oxohexanoyl-CoA <=> Butanoyl-CoA + Acetyl-CoA. Acetyl-CoA + Butanoyl-CoA <=> CoA + 3-Oxohexanoyl-CoA (R01177, EC 2.3.1.16). Catalysed by acetyl-CoA acyltransferase: fadA.
25. Butanoyl-CoA <=> Crotonoyl-CoA. Reaction R01175.
26. Crotonoyl-CoA <=> (S)-3-Hydroxybutanoyl-CoA. (S)-3-Hydroxybutanoyl-CoA <=> Crotonoyl-CoA + H2O (R03026, EC 4.2.1.17). Catalysed by 3-hydroxyacyl-CoA dehydrogenase / enoyl-CoA hydratase / 3-hydroxybutyryl-CoA epimerase / enoyl-CoA isomerase: fadB.
27. (S)-3-Hydroxybutanoyl-CoA <=> Acetoacetyl-CoA. (S)-3-Hydroxybutanoyl-CoA + NAD+ <=> Acetoacetyl-CoA + NADH + H+ (R01975, EC 1.1.1.35). Catalysed by 3-hydroxyacyl-CoA dehydrogenase / enoyl-CoA hydratase / 3-hydroxybutyryl-CoA epimerase / enoyl-CoA isomerase: fadB.
28. Acetoacetyl-CoA <=> Acetyl-CoA. 2 Acetyl-CoA <=> CoA + Acetoacetyl-CoA (R00238, EC 2.3.1.16). Catalysed by acetyl-CoA acyltransferase: fadA.

## Reaction sequence 2
1. L-Glutamate <=> gamma-L-Glutamyl-L-cysteine. ATP + L-Glutamate + L-Cysteine <=> ADP + Orthophosphate + gamma-L-Glutamyl-L-cysteine (R00894, EC 6.3.2.2). Catalysed by glutamate---cysteine ligase: gshA (NDN11_00545).
2. gamma-L-Glutamyl-L-cysteine <=> Glutathione. ATP + gamma-L-Glutamyl-L-cysteine + Glycine <=> ADP + Orthophosphate + Glutathione (R00497, EC 6.3.2.3). Catalysed by glutathione synthase: gshB (NDN11_00765).

## Reaction sequence 3
1. Acetyl-CoA <=> Acetyl phosphate. Acetyl-CoA + Orthophosphate <=> CoA + Acetyl phosphate (R00230, EC 2.3.1.8). Catalysed by phosphate acetyltransferase: pta (NDN11_02455).
2. Acetyl phosphate <=> Acetate. ATP + Acetate <=> ADP + Acetyl phosphate (R00315, EC 2.7.2.1). Catalysed by acetate kinase: NDN11_02460.

## Reaction sequence 4
1. L-Proline <=> (S)-1-Pyrroline-5-carboxylate. L-Proline + Quinone <=> (S)-1-Pyrroline-5-carboxylate + Hydroquinone (R01253, EC 1.5.5.2). Catalysed by RHH-type transcriptional regulator, proline utilization regulon repressor / proline dehydrogenase / delta 1-pyrroline-5-carboxylate dehydrogenase: putA (NDN11_10420).
2. (S)-1-Pyrroline-5-carboxylate <=> L-Glutamate 5-semialdehyde. L-Glutamate 5-semialdehyde <=> (S)-1-Pyrroline-5-carboxylate + H2O (R03314). Non-enzymatic.
3. L-Glutamate 5-semialdehyde <=> L-Glutamate. L-Glutamate 5-semialdehyde + NADP+ + H2O <=> L-Glutamate + NADPH + H+ (R13148, EC 1.2.1.88). Catalysed by RHH-type transcriptional regulator, proline utilization regulon repressor / proline dehydrogenase / delta 1-pyrroline-5-carboxylate dehydrogenase: putA.

## Reaction sequence 5 (genes listed for only part of it)
1. D-Fructose 6-phosphate <=> D-Glucosamine 6-phosphate. Reaction R00768.
2. D-Glucosamine 6-phosphate <=> alpha-D-Glucosamine 1-phosphate. Reaction R02060.
3. alpha-D-Glucosamine 1-phosphate <=> N-Acetyl-alpha-D-glucosamine 1-phosphate. Acetyl-CoA + alpha-D-Glucosamine 1-phosphate <=> CoA + N-Acetyl-alpha-D-glucosamine 1-phosphate (R05332, EC 2.3.1.157). Catalysed by bifunctional UDP-N-acetylglucosamine pyrophosphorylase / glucosamine-1-phosphate N-acetyltransferase: glmU (NDN11_00365).
4. N-Acetyl-alpha-D-glucosamine 1-phosphate <=> UDP-N-acetyl-alpha-D-glucosamine. UTP + N-Acetyl-alpha-D-glucosamine 1-phosphate <=> Diphosphate + UDP-N-acetyl-alpha-D-glucosamine (R00416, EC 2.7.7.23). Catalysed by bifunctional UDP-N-acetylglucosamine pyrophosphorylase / glucosamine-1-phosphate N-acetyltransferase: glmU.

## Reaction sequence 6 (genes listed for only part of it)
1. L-Glutamate <=> L-Glutamyl-tRNA(Glu). tRNA(Glu) + L-Glutamate + ATP <=> L-Glutamyl-tRNA(Glu) + Diphosphate + AMP (R05578, EC 6.1.1.17). Catalysed by glutamyl-tRNA synthetase: gltX (NDN11_01355).
2. L-Glutamyl-tRNA(Glu) <=> (S)-4-Amino-5-oxopentanoate. L-Glutamyl-tRNA(Glu) + NADPH + H+ <=> (S)-4-Amino-5-oxopentanoate + tRNA(Glu) + NADP+ (R04109, EC 1.2.1.70). Catalysed by glutamyl-tRNA reductase: hemA (NDN11_04330).
3. (S)-4-Amino-5-oxopentanoate <=> 5-Aminolevulinate. Reaction R02272.
4. 5-Aminolevulinate <=> Porphobilinogen. Reaction R00036.
5. Porphobilinogen <=> Hydroxymethylbilane. 4 Porphobilinogen + H2O <=> Hydroxymethylbilane + 4 Ammonia (R00084, EC 2.5.1.61). Catalysed by hydroxymethylbilane synthase: hemC (NDN11_16730).
6. Hydroxymethylbilane <=> Uroporphyrinogen III. Reaction R03165.
7. Uroporphyrinogen III <=> Coproporphyrinogen III. Uroporphyrinogen III <=> Coproporphyrinogen III + 4 CO2 (R03197, EC 4.1.1.37). Catalysed by uroporphyrinogen decarboxylase: hemE (NDN11_12745).
8. Coproporphyrinogen III <=> Protoporphyrinogen IX. Coproporphyrinogen III + Oxygen <=> Protoporphyrinogen IX + 2 CO2 + 2 H2O (R03220, EC 1.3.3.3). Catalysed by coproporphyrinogen III oxidase: hemF (NDN11_01855).
9. Protoporphyrinogen IX <=> Protoporphyrin. Reaction R03222 or R09489 or R12605.
10. Protoporphyrin <=> Heme. Reaction R00310.

## Reaction sequence 7 (genes listed for only part of it)
1. L-Glutamyl-tRNA(Glu) <=> (S)-4-Amino-5-oxopentanoate. Reaction R04109 (hemA), as in step 2 of reaction sequence 6.
2. (S)-4-Amino-5-oxopentanoate <=> 5-Aminolevulinate. Reaction R02272.
3. 5-Aminolevulinate <=> Porphobilinogen. Reaction R00036.
4. Porphobilinogen <=> Hydroxymethylbilane. Reaction R00084 (hemC), as in step 5 of reaction sequence 6.
5. Hydroxymethylbilane <=> Uroporphyrinogen III. Reaction R03165.
6. Uroporphyrinogen III <=> Precorrin 2. 2 S-Adenosyl-L-methionine + Uroporphyrinogen III <=> 2 S-Adenosyl-L-homocysteine + Precorrin 2 (R03194, EC 2.1.1.107). Catalysed by uroporphyrin-III C-methyltransferase / precorrin-2 dehydrogenase / sirohydrochlorin ferrochelatase: cysG (NDN11_14130).
7. Precorrin 2 <=> Sirohydrochlorin. Precorrin 2 + NAD+ <=> Sirohydrochlorin + NADH + H+ (R03947, EC 1.3.1.76). Catalysed by uroporphyrin-III C-methyltransferase / precorrin-2 dehydrogenase / sirohydrochlorin ferrochelatase: cysG.
8. Sirohydrochlorin <=> Siroheme. Siroheme + 2 H+ <=> Fe2+ + Sirohydrochlorin (R02864, EC 4.99.1.4). Catalysed by uroporphyrin-III C-methyltransferase / precorrin-2 dehydrogenase / sirohydrochlorin ferrochelatase: cysG.

## Reaction sequence 8 (genes listed for only part of it)
1. L-Glutamate <=> N-Acetyl-L-glutamate. Acetyl-CoA + L-Glutamate <=> CoA + N-Acetyl-L-glutamate (R00259, EC 2.3.1.1). Catalysed by amino-acid N-acetyltransferase: argA (NDN11_17840).
2. N-Acetyl-L-glutamate <=> N-Acetyl-L-glutamate 5-phosphate. ATP + N-Acetyl-L-glutamate <=> ADP + N-Acetyl-L-glutamate 5-phosphate (R02649, EC 2.7.2.8). Catalysed by acetylglutamate kinase: argB (NDN11_04550).
3. N-Acetyl-L-glutamate 5-phosphate <=> N-Acetyl-L-glutamate 5-semialdehyde. N-Acetyl-L-glutamate 5-semialdehyde + Orthophosphate + NADP+ <=> N-Acetyl-L-glutamate 5-phosphate + NADPH + H+ (R03443, EC 1.2.1.38). Catalysed by N-acetyl-gamma-glutamyl-phosphate reductase: argC (NDN11_08355).
4. N-Acetyl-L-glutamate 5-semialdehyde <=> N-Acetylornithine. Reaction R02283.
5. N-Acetylornithine <=> L-Ornithine. Reaction R00669 or R02282.

## Reaction sequence 9 (genes listed for only part of it)
1. Catechol <=> cis,cis-Muconate. Catechol + Oxygen <=> cis,cis-Muconate (R00817, EC 1.13.11.1). Catalysed by catechol 1,2-dioxygenase: catA (NDN11_05340).
2. cis,cis-Muconate <=> (S)-5-Oxo-2,5-dihydrofuran-2-acetate. Reaction R06989.
3. (S)-5-Oxo-2,5-dihydrofuran-2-acetate <=> 2-Oxo-2,3-dihydrofuran-5-acetate (R06990, EC 5.3.3.4). Catalysed by muconolactone D-isomerase: catC (NDN11_05345).
4. 2-Oxo-2,3-dihydrofuran-5-acetate <=> 3-Oxoadipate. 2-Oxo-2,3-dihydrofuran-5-acetate + H2O <=> 3-Oxoadipate (R02991, EC 3.1.1.24). Catalysed by 3-oxoadipate enol-lactonase: pcaD (NDN11_05320).

## Reaction sequence 10 (genes listed for only part of it)
1. GMP <=> Guanosine. GMP + H2O <=> Guanosine + Orthophosphate (R01227, EC 3.1.3.5). Catalysed by 5'/3'-nucleotidase: surE (NDN11_11935).
2. Guanosine <=> Guanine. Reaction R02147.
3. Guanine <=> Xanthine. Guanine + H2O <=> Xanthine + Ammonia (R01676, EC 3.5.4.3). Catalysed by guanine deaminase: guaD (NDN11_18120).
4. Xanthine <=> Urate. Reaction R02103 or R02107.

## Further reactions
Acetyl-CoA <=> Malonyl-CoA. ATP + Acetyl-CoA + HCO3- <=> ADP + Orthophosphate + Malonyl-CoA (R00742, EC 6.4.1.2). Catalysed by acetyl-CoA carboxylase, biotin carboxylase subunit: accC (NDN11_10120); acetyl-CoA carboxylase carboxyl transferase subunit beta: accD (NDN11_15035).
3-Hydroxypropionyl-CoA <=> Propenoyl-CoA. 3-Hydroxypropionyl-CoA <=> Propenoyl-CoA + H2O (R03045, EC 4.2.1.17). Catalysed by 3-hydroxyacyl-CoA dehydrogenase / enoyl-CoA hydratase / 3-hydroxybutyryl-CoA epimerase / enoyl-CoA isomerase: fadB.
Fumarate <=> (S)-Malate. (S)-Malate <=> Fumarate + H2O (R01082, EC 4.2.1.2). Catalysed by fumarate hydratase, class II: fumC (NDN11_09980).
3-Oxo-OPC8-CoA <=> OPC6-CoA. OPC6-CoA + Acetyl-CoA <=> CoA + 3-Oxo-OPC8-CoA (R07891, EC 2.3.1.16). Catalysed by acetyl-CoA acyltransferase: fadA.
3-Oxo-OPC6-CoA <=> OPC4-CoA. OPC4-CoA + Acetyl-CoA <=> CoA + 3-Oxo-OPC6-CoA (R07895, EC 2.3.1.16). Catalysed by acetyl-CoA acyltransferase: fadA.
3-Oxo-OPC4-CoA <=> (+)-7-Isojasmonic acid CoA. (+)-7-Isojasmonic acid CoA + Acetyl-CoA <=> CoA + 3-Oxo-OPC4-CoA (R07899, EC 2.3.1.16). Catalysed by acetyl-CoA acyltransferase: fadA.
Phosphoenolpyruvate <=> Oxaloacetate. Orthophosphate + Oxaloacetate <=> H2O + Phosphoenolpyruvate + CO2 (R00345, EC 4.1.1.31). Catalysed by phosphoenolpyruvate carboxylase: ppc (NDN11_00190).
Succinate <=> Succinyl-CoA. ATP + Succinate + CoA <=> ADP + Orthophosphate + Succinyl-CoA (R00405, EC 6.2.1.5). Catalysed by succinyl-CoA synthetase alpha subunit: sucD (NDN11_13980); succinyl-CoA synthetase beta subunit: sucC (NDN11_13985).
2-Oxoglutarate <=> L-Glutamate. L-Glutamate + NADP+ + H2O <=> 2-Oxoglutarate + Ammonia + NADPH + H+ (R00248, EC 1.4.1.13, 1.4.1.4). Catalysed by glutamate dehydrogenase (NADP+): gdhA (NDN11_12970); glutamate synthase (NADPH) large chain: gltB (NDN11_01450).
D-Glyceraldehyde 3-phosphate <=> Glycerone phosphate (R01015, EC 5.3.1.1). Catalysed by triosephosphate isomerase (TIM): tpiA (NDN11_16400).
D-Ribose 5-phosphate <=> D-Ribulose 5-phosphate (R01056, EC 5.3.1.6). Catalysed by ribose 5-phosphate isomerase A: rpiA (NDN11_08330).
7,8-Dihydroneopterin <=> 6-(Hydroxymethyl)-7,8-dihydropterin. 7,8-Dihydroneopterin <=> Glycolaldehyde + 6-(Hydroxymethyl)-7,8-dihydropterin (R03504, EC 4.1.2.25). Catalysed by 7,8-dihydroneopterin aldolase/epimerase/oxygenase: folB (NDN11_07565).
6-(Hydroxymethyl)-7,8-dihydropterin <=> 6-Hydroxymethyl-7,8-dihydropterin diphosphate. ATP + 6-(Hydroxymethyl)-7,8-dihydropterin <=> AMP + 6-Hydroxymethyl-7,8-dihydropterin diphosphate (R03503, EC 2.7.6.3). Catalysed by 2-amino-4-hydroxy-6-hydroxymethyldihydropteridine diphosphokinase: folK (NDN11_03075).
6-(Hydroxymethyl)-7,8-dihydropterin <=> Dihydropteroate. 6-(Hydroxymethyl)-7,8-dihydropterin + 4-Aminobenzoate <=> Dihydropteroate + H2O (R03066, EC 2.5.1.15). Catalysed by dihydropteroate synthase: folP (NDN11_13765).
6-Hydroxymethyl-7,8-dihydropterin diphosphate <=> Dihydropteroate. 6-Hydroxymethyl-7,8-dihydropterin diphosphate + 4-Aminobenzoate <=> Diphosphate + Dihydropteroate (R03067, EC 2.5.1.15). Catalysed by dihydropteroate synthase: folP.
L-Methionine <=> S-Adenosyl-L-methionine. Orthophosphate + Diphosphate + S-Adenosyl-L-methionine <=> ATP + L-Methionine + H2O (R00177, EC 2.5.1.6). Catalysed by S-adenosylmethionine synthetase: metK (NDN11_10515).
5-Phospho-alpha-D-ribose 1-diphosphate + L-Glutamine <=> 5-Phosphoribosylamine. 5-Phosphoribosylamine + Diphosphate + L-Glutamate <=> L-Glutamine + 5-Phospho-alpha-D-ribose 1-diphosphate + H2O (R01072, EC 2.4.2.14). Catalysed by amidophosphoribosyltransferase: purF (NDN11_10980).
5'-Phosphoribosyl-N-formylglycinamide <=> 2-(Formamido)-N1-(5'-phosphoribosyl)acetamidine. ATP + 5'-Phosphoribosyl-N-formylglycinamide + L-Glutamine + H2O <=> ADP + Orthophosphate + 2-(Formamido)-N1-(5'-phosphoribosyl)acetamidine + L-Glutamate (R04463, EC 6.3.5.3). Catalysed by phosphoribosylformylglycinamidine synthase: purL (NDN11_06055).
2-(Formamido)-N1-(5'-phosphoribosyl)acetamidine <=> Aminoimidazole ribotide. ATP + 2-(Formamido)-N1-(5'-phosphoribosyl)acetamidine <=> ADP + Orthophosphate + Aminoimidazole ribotide (R04208, EC 6.3.3.1). Catalysed by phosphoribosylformylglycinamidine cyclo-ligase: purM (NDN11_05945).
1-(5'-Phosphoribosyl)-5-amino-4-imidazolecarboxamide <=> 1-(5'-Phosphoribosyl)-5-formamido-4-imidazolecarboxamide. 10-Formyltetrahydrofolate + 1-(5'-Phosphoribosyl)-5-amino-4-imidazolecarboxamide <=> Tetrahydrofolate + 1-(5'-Phosphoribosyl)-5-formamido-4-imidazolecarboxamide (R04560, EC 2.1.2.3). Catalysed by phosphoribosylaminoimidazolecarboxamide formyltransferase / IMP cyclohydrolase: purH (NDN11_06325).
1-(5'-Phosphoribosyl)-5-formamido-4-imidazolecarboxamide <=> IMP. IMP + H2O <=> 1-(5'-Phosphoribosyl)-5-formamido-4-imidazolecarboxamide (R01127, EC 3.5.4.10). Catalysed by phosphoribosylaminoimidazolecarboxamide formyltransferase / IMP cyclohydrolase: purH.
Pyruvate <=> (S)-2-Acetolactate. (S)-2-Acetolactate + CO2 <=> 2 Pyruvate (R00226, EC 2.2.1.6). Catalysed by acetolactate synthase I/III small subunit: ilvN (NDN11_02790).
2-Oxobutanoate <=> (S)-2-Aceto-2-hydroxybutanoate. Pyruvate + 2-Oxobutanoate <=> (S)-2-Aceto-2-hydroxybutanoate + CO2 (R08648, EC 2.2.1.6). Catalysed by acetolactate synthase I/III small subunit: ilvN.
3-(Imidazol-4-yl)-2-oxopropyl phosphate <=> L-Histidinol phosphate. L-Histidinol phosphate + 2-Oxoglutarate <=> 3-(Imidazol-4-yl)-2-oxopropyl phosphate + L-Glutamate (R03243, EC 2.6.1.9). Catalysed by histidinol-phosphate aminotransferase: hisC (NDN11_03370).
UDP-N-acetyl-alpha-D-glucosamine <=> UDP-3-O-(3-hydroxytetradecanoyl)-N-acetylglucosamine. (3R)-3-Hydroxytetradecanoyl-[acyl-carrier protein] + UDP-N-acetyl-alpha-D-glucosamine <=> Acyl-carrier protein + UDP-3-O-(3-hydroxytetradecanoyl)-N-acetylglucosamine (R04567, EC 2.3.1.129). Catalysed by UDP-N-acetylglucosamine acyltransferase: lpxA (NDN11_09870).
UDP-3-O-(3-hydroxytetradecanoyl)-N-acetylglucosamine <=> UDP-3-O-(3-hydroxytetradecanoyl)-D-glucosamine. UDP-3-O-(3-hydroxytetradecanoyl)-N-acetylglucosamine + H2O <=> UDP-3-O-(3-hydroxytetradecanoyl)-D-glucosamine + Acetate (R04587, EC 3.5.1.108). Catalysed by UDP-3-O-[3-hydroxymyristoyl] N-acetylglucosamine deacetylase: lpxC (NDN11_00800).
UDP-2,3-bis(3-hydroxytetradecanoyl)glucosamine + Lipid X <=> Lipid A disaccharide. UDP-2,3-bis(3-hydroxytetradecanoyl)glucosamine + Lipid X <=> UDP + Lipid A disaccharide (R04606, EC 2.4.1.182). Catalysed by lipid-A-disaccharide synthase: lpxB (NDN11_09605).
Glycine <=> Ammonia. Glycine + Tetrahydrofolate + NAD+ <=> 5,10-Methylenetetrahydrofolate + Ammonia + CO2 + NADH + H+ (R01221, EC 1.4.1.27). Catalysed by dihydrolipoyl dehydrogenase: lpdA (NDN11_13990).
GTP <=> 2,5-Diamino-6-(5-phospho-D-ribosylamino)pyrimidin-4(3H)-one. GTP + 4 H2O <=> Formate + 2,5-Diamino-6-(5-phospho-D-ribosylamino)pyrimidin-4(3H)-one + 2 Orthophosphate (R00425, EC 3.5.4.25). Catalysed by GTP cyclohydrolase II: ribA (NDN11_01865); 3,4-dihydroxy 2-butanone 4-phosphate synthase / GTP cyclohydrolase II: ribBA (NDN11_00390).
D-Ribulose 5-phosphate <=> L-3,4-Dihydroxybutan-2-one 4-phosphate. D-Ribulose 5-phosphate <=> L-3,4-Dihydroxybutan-2-one 4-phosphate + Formate (R07281, EC 4.1.99.12). Catalysed by 3,4-dihydroxy 2-butanone 4-phosphate synthase / GTP cyclohydrolase II: ribBA.
Thiamin monophosphate <=> Thiamin diphosphate. ATP + Thiamin monophosphate <=> ADP + Thiamin diphosphate (R00617, EC 2.7.4.16). Catalysed by thiamine-monophosphate kinase: thiL (NDN11_00375).
2-Polyprenyl-6-hydroxyphenol <=> 2-Polyprenyl-6-methoxyphenol. 2-Polyprenyl-6-hydroxyphenol + S-Adenosyl-L-methionine <=> 2-Polyprenyl-6-methoxyphenol + S-Adenosyl-L-homocysteine (R08769, EC 2.1.1.222). Catalysed by 2-polyprenyl-6-hydroxyphenyl methylase / 3-demethylubiquinone-9 3-methyltransferase: ubiG (NDN11_17820).
3-Demethylubiquinol <=> Ubiquinol. S-Adenosyl-L-methionine + 3-Demethylubiquinol <=> S-Adenosyl-L-homocysteine + Ubiquinol (R12657, EC 2.1.1.64). Catalysed by 2-polyprenyl-6-hydroxyphenyl methylase / 3-demethylubiquinone-9 3-methyltransferase: ubiG.
L-Aspartate <=> 4-Phospho-L-aspartate. ATP + L-Aspartate <=> ADP + 4-Phospho-L-aspartate (R00480, EC 2.7.2.4). Catalysed by aspartate kinase: NDN11_06440.
(2S,4S)-4-Hydroxy-2,3,4,5-tetrahydrodipicolinate <=> 2,3,4,5-Tetrahydrodipicolinate. 2,3,4,5-Tetrahydrodipicolinate + NAD+ + H2O <=> (2S,4S)-4-Hydroxy-2,3,4,5-tetrahydrodipicolinate + NADH + H+ (R04198, EC 1.17.1.8). Catalysed by 4-hydroxy-tetrahydrodipicolinate reductase: dapB (NDN11_00220).
(2S,4S)-4-Hydroxy-2,3,4,5-tetrahydrodipicolinate <=> 2,3,4,5-Tetrahydrodipicolinate. 2,3,4,5-Tetrahydrodipicolinate + NADP+ + H2O <=> (2S,4S)-4-Hydroxy-2,3,4,5-tetrahydrodipicolinate + NADPH + H+ (R04199, EC 1.17.1.8). Catalysed by 4-hydroxy-tetrahydrodipicolinate reductase: dapB.
LL-2,6-Diaminoheptanedioate <=> meso-2,6-Diaminoheptanedioate (R02735, EC 5.1.1.7). Catalysed by diaminopimelate epimerase: dapF (NDN11_05825).
2,3,4,5-Tetrahydrodipicolinate <=> N-Succinyl-2-L-amino-6-oxoheptanedioate. Succinyl-CoA + 2,3,4,5-Tetrahydrodipicolinate + H2O <=> CoA + N-Succinyl-2-L-amino-6-oxoheptanedioate (R04365, EC 2.3.1.117). Catalysed by 2,3,4,5-tetrahydropyridine-2,6-dicarboxylate N-succinyltransferase: dapD (NDN11_06125).
Phenylacetyl-CoA <=> 2-(1,2-Epoxy-1,2-dihydrophenyl)acetyl-CoA. Phenylacetyl-CoA + Oxygen + NADPH + H+ <=> 2-(1,2-Epoxy-1,2-dihydrophenyl)acetyl-CoA + H2O + NADP+ (R09838, EC 1.14.13.149). Catalysed by ring-1,2-phenylacetyl-CoA epoxidase subunit PaaD: paaJ (NDN11_09815).
2-(1,2-Epoxy-1,2-dihydrophenyl)acetyl-CoA <=> 2-Oxepin-2(3H)-ylideneacetyl-CoA (R09837, EC 5.3.3.18). Catalysed by 2-(1,2-epoxy-1,2-dihydrophenyl)acetyl-CoA isomerase: paaG (NDN11_09800).
3-Oxo-5,6-dehydrosuberyl-CoA <=> 5-Carboxy-2-pentenoyl-CoA. 3-Oxo-5,6-dehydrosuberyl-CoA + CoA <=> 5-Carboxy-2-pentenoyl-CoA + Acetyl-CoA (R09839, EC 2.3.1.223). Catalysed by 2-(1,2-epoxy-1,2-dihydrophenyl)acetyl-CoA isomerase: paaG.
5-Carboxy-2-pentenoyl-CoA <=> (3S)-3-Hydroxyadipyl-CoA. 5-Carboxy-2-pentenoyl-CoA + H2O <=> (3S)-3-Hydroxyadipyl-CoA (R06942, EC 4.2.1.17). Catalysed by 3-hydroxyacyl-CoA dehydrogenase / enoyl-CoA hydratase / 3-hydroxybutyryl-CoA epimerase / enoyl-CoA isomerase: fadB.
(3S)-3-Hydroxyadipyl-CoA <=> 3-Oxoadipyl-CoA. (3S)-3-Hydroxyadipyl-CoA + NAD+ <=> 3-Oxoadipyl-CoA + NADH + H+ (R06941, EC 1.1.1.35). Catalysed by 3-hydroxyacyl-CoA dehydrogenase / enoyl-CoA hydratase / 3-hydroxybutyryl-CoA epimerase / enoyl-CoA isomerase: fadB.
3-Oxoadipyl-CoA <=> Succinyl-CoA. Succinyl-CoA + Acetyl-CoA <=> CoA + 3-Oxoadipyl-CoA (R00829, EC 2.3.1.16). Catalysed by acetyl-CoA acyltransferase: fadA.
(2S,3R)-3-Hydroxybutane-1,2,3-tricarboxylate <=> Succinate. (2S,3R)-3-Hydroxybutane-1,2,3-tricarboxylate <=> Pyruvate + Succinate (R00409, EC 4.1.3.30). Catalysed by methylisocitrate lyase: prpB (NDN11_17595).
Enzyme N6-(dihydrolipoyl)lysine <=> Enzyme N6-(lipoyl)lysine. Enzyme N6-(dihydrolipoyl)lysine + NAD+ <=> Enzyme N6-(lipoyl)lysine + NADH + H+ (R07618, EC 1.8.1.4). Catalysed by dihydrolipoyl dehydrogenase: lpdA.
2-C-Methyl-D-erythritol 2,4-cyclodiphosphate <=> 1-Hydroxy-2-methyl-2-butenyl 4-diphosphate. 2-C-Methyl-D-erythritol 2,4-cyclodiphosphate + 2 Reduced ferredoxin <=> 1-Hydroxy-2-methyl-2-butenyl 4-diphosphate + H2O + 2 Oxidized ferredoxin (R08689, EC 1.17.7.1). Catalysed by (E)-4-hydroxy-3-methylbut-2-enyl-diphosphate synthase: ispG (NDN11_15365).
2-C-Methyl-D-erythritol 2,4-cyclodiphosphate <=> 1-Hydroxy-2-methyl-2-butenyl 4-diphosphate. 1-Hydroxy-2-methyl-2-butenyl 4-diphosphate + H2O + Oxidized flavodoxin <=> 2-C-Methyl-D-erythritol 2,4-cyclodiphosphate + Reduced flavodoxin (R10859, EC 1.17.7.3). Catalysed by (E)-4-hydroxy-3-methylbut-2-enyl-diphosphate synthase: ispG.

Name of this pathway: Metabolic pathways - Acinetobacter sp. C26M
KEGG pathway accz01100
Class: Pathway map
